One subsystem of bin27.mdl (vicru93/Community-scale-metabolic-modelling-in-AD), a genome-scale metabolic model of an organism or community that the file does not name: 3 reactions and 3 genes.
The model file names no subsystems; reactions are grouped by the subsystem or pathway that their identifiers have in BiGG, VMH, KEGG or MetaCyc, so a group may be only a fragment of its pathway.

- (R)-3-Hydroxybutanoyl-CoA ⇌ H2O + Crotonyl-CoA in the cytosol. (3R)-3-Hydroxybutanoyl-CoA hydro-lyase (EC 4.2.1.55), encoded by bin27.fa_assembly.RAST.CDS.846_mRNA and bin27.fa_assembly.RAST.CDS.846. KEGG R03027; MetaNetX MNXR107898.
- Tartrate → H2O + Oxaloacetate in the cytosol. (R,R)-tartrate hydro-lyase (oxaloacetate-forming) (EC 4.2.1.32), encoded by bin27.fa_assembly.RAST.CDS.1580. Rhea 15416; KEGG R00339; MetaNetX MNXR104718.
- Isocitrate → Succinate + Glyoxalate in the cytosol. isocitrate glyoxylate-lyase (succinate-forming) (EC 4.1.3.1), no gene assigned. Rhea 13248; KEGG R00479; MetaNetX MNXR100789.

Subsystem: Glyoxylate and dicarboxylate metabolism